One subsystem of KBase model GCF_000006725.1, a genome-scale metabolic model of Xylella fastidiosa 9a5c: 5 reactions and 13 genes.
The model file names no subsystems; reactions are grouped by the subsystem or pathway that their identifiers have in BiGG, VMH, KEGG or MetaCyc, so a group may be only a fragment of its pathway.

- FADH2 + Ubiquinone-8 -> FAD + H+ + Ubiquinol-8 in the cytosol. succinate dehyrdogenase, encoded by (XF_RS04560 and XF_RS04565) or XF_RS04550 or XF_RS04555.
- L-Lactate + Ubiquinone-8 -> Pyruvate + Ubiquinol-8 in the cytosol. lactate oxidation (EC 1.1.2.3), encoded by XF_RS12095 and XF_RS09550.
- Glycerol-3-phosphate + Menaquinone 8 -> Glycerone-phosphate + Menaquinol 8 in the cytosol. glycerol-3-phosphate dehydrogenase (menaquinone-8) (EC 1.1.99.5), encoded by XF_RS09840.
- 0.5 O2 [cytosol] + 2 H+ [cytosol] + Menaquinol 8 [cytosol] -> H2O [cytosol] + 2 H+ [extracellular space] + Menaquinone 8 [cytosol]. cytochrome oxidase bd (menaquinol-8: 2 protons), encoded by XF_RS03890 or XF_RS05855 or XF_RS03885 or XF_RS05845 or XF_RS04550 or XF_RS05840 or XF_RS05850.
- L-Lactate + Menaquinone 8 -> Pyruvate + Menaquinol 8 in the cytosol. L-Lactate dehydrogenase (menaquinone) (EC 1.1.2.3), encoded by XF_RS12095 and XF_RS09550.

Genes: XF_RS04560, XF_RS04565, XF_RS04550, XF_RS04555, XF_RS12095, XF_RS09550, XF_RS09840, XF_RS03890, XF_RS05855, XF_RS03885, XF_RS05845, XF_RS05840, XF_RS05850

Subsystem: Oxidative Phosphorylation